Glycerophospholipid metabolism in Bacillus amyloliquefaciens subsp. amyloliquefaciens DC-12 (part 2 of 2)
Subsystem of AGORA 1.03 Bacillus amyloliquefaciens subsp. amyloliquefaciens DC-12, a genome-scale metabolic model of Bacillus amyloliquefaciens subsp. amyloliquefaciens DC-12. It holds 182 reactions and 42 genes.

reaction | equation | compartment | EC | gene rule | PMID
PSSAAI17: anteisoheptadecanoyl-CDPdiacylglycerol-serine O-phosphatidyltransferase | CDP-1,2-dianteisoheptadecanoylglycerol (14-methyl-hexadecanoyl, anteiso-C17) + L-serine => CMP + H+ + Phosphatidylserine (14-methyl-hexadecanoyl, anteiso-C17) | cytosol | - | g.207940.CDS.3670 | -
PSDAI17: anteisoheptadecanoyl-phosphatidylserine decarboxylase | H+ + Phosphatidylserine (14-methyl-hexadecanoyl, anteiso-C17) => CO2 + Phosphatidylethanolamine (14-methyl-hexadecanoyl, anteiso-C17) | cytosol | - | g.207940.CDS.3835 | -
PAAI17P: anteisoheptadecanoyl-phosphatidic acid phosphatase | H2O + 1,2-dianteisoheptadecanoyl-sn-glycerol 3-phosphate (14-methyl-hexadecanoyl, anteiso-C17) => 1,2-Dianteisoheptadecanoyl-sn-glycerol + phosphate | cytosol | - | - | -
AIHDUDPMG: anteisoheptadecanoyl-UDP-glucosyltransferase (monoglucosyl) | 1,2-Dianteisoheptadecanoyl-sn-glycerol + UDPglucose <=> H+ + Monoglucosyl-1,2 dianteisoheptadecanoylglycerol + UDP | cytosol | - | g.207940.CDS.1827 | -
AIHDUPDG: anteisoheptadecanoyl-UDP-glucosyltransferase (diglucosyl) | Monoglucosyl-1,2 dianteisoheptadecanoylglycerol + UDPglucose <=> Diglucosyl-1,2 dianteisoheptadecanoylglycerol + H+ + UDP | cytosol | - | g.207940.CDS.1827 | -
IAHDGK: anteisoheptadecanoyl-Diacylglycerol kinase | 1,2-Dianteisoheptadecanoyl-sn-glycerol + ATP => ADP + H+ + 1,2-dianteisoheptadecanoyl-sn-glycerol 3-phosphate (14-methyl-hexadecanoyl, anteiso-C17) | cytosol | - | g.207940.CDS.1930 | -
G3PATI14: isotetradecanoyl-glycerol-3-phosphate O-acyltransferase | Glycerol 3-phosphate + H+ + fa1coa,Iso-C14:0 CoA Isotetradecanoyl-CoA => 1-isotetradecanoyl-sn-glycerol 3-phosphate (12-methyl-tridecanoyl, iso-C14) + CoA | cytosol | - | (g.207940.CDS.277 or g.207940.CDS.577) and g.207940.CDS.1433 | -
ACOAAGPATI14: isotetradecanoyl-1-acylglycerol-3-phosphate O-acyltransferase | 1-isotetradecanoyl-sn-glycerol 3-phosphate (12-methyl-tridecanoyl, iso-C14) + fa1coa,Iso-C14:0 CoA Isotetradecanoyl-CoA => CoA + H+ + 1,2-diisotetradecanoyl-sn-glycerol 3-phosphate (12-methyl-tridecanoyl, iso-C14) | cytosol | - | g.207940.CDS.409 | -
DASYNI14: isotetradecanoyl-phosphatidate cytidylyltransferase | CTP + H+ + 1,2-diisotetradecanoyl-sn-glycerol 3-phosphate (12-methyl-tridecanoyl, iso-C14) => CDP-1,2-diisotetradecanoylglycerol (12-methyl-tridecanoyl, iso-C14) + Diphosphate | cytosol | - | g.207940.CDS.943 | -
PGSAI14: isotetradecanoyl-CDPdiacylglycerolsn-glycerol-3-phosphate 3-phosphatidyltransferase | CDP-1,2-diisotetradecanoylglycerol (12-methyl-tridecanoyl, iso-C14) + Glycerol 3-phosphate => CMP + H+ + Phosphatidylglycerophosphate (12-methyltridecanoyl, iso-C14) | cytosol | - | g.207940.CDS.986 | -
PSSAI14: isotetradecanoyl-CDPdiacylglycerol-serine O-phosphatidyltransferase | CDP-1,2-diisotetradecanoylglycerol (12-methyl-tridecanoyl, iso-C14) + L-serine => CMP + H+ + Phosphatidylserine (12-methyl-tridecanoyl, iso-C14) | cytosol | - | g.207940.CDS.3670 | -
PSDI14: isotetradecanoyl-phosphatidylserine decarboxylase | H+ + Phosphatidylserine (12-methyl-tridecanoyl, iso-C14) => CO2 + Phosphatidylethanolamine (12-methyl-tridecanoyl, iso-C14) | cytosol | - | g.207940.CDS.3835 | -
G3PATI15: isopentadecanoyl-glycerol-3-phosphate O-acyltransferase | Glycerol 3-phosphate + H+ + fa3coa,Iso-C15:0 CoA Isopentadecanoyl-CoA => 1-isopentadecanoyl-sn-glycerol 3-phosphate (13-methyl-tetradecanoyl, iso-C15) + CoA | cytosol | - | (g.207940.CDS.577 or g.207940.CDS.277) and g.207940.CDS.1433 | -
ACOAAGPATI15: isopentadecanoyl-1-acylglycerol-3-phosphate O-acyltransferase | 1-isopentadecanoyl-sn-glycerol 3-phosphate (13-methyl-tetradecanoyl, iso-C15) + fa3coa,Iso-C15:0 CoA Isopentadecanoyl-CoA => CoA + H+ + 1,2-diisopentadecanoyl-sn-glycerol 3-phosphate (13-methyl-tetradecanoyl, iso-C15) | cytosol | - | g.207940.CDS.409 | -
DASYNI15: isopentadecanoyl-phosphatidate cytidylyltransferase | CTP + H+ + 1,2-diisopentadecanoyl-sn-glycerol 3-phosphate (13-methyl-tetradecanoyl, iso-C15) => CDP-1,2-diisopentadecanoylglycerol (13-methyl-tetradecanoyl, iso-C15) + Diphosphate | cytosol | - | g.207940.CDS.943 | -
PGSAI15: isopentadecanoyl-CDPdiacylglycerolsn-glycerol-3-phosphate 3-phosphatidyltransferase | CDP-1,2-diisopentadecanoylglycerol (13-methyl-tetradecanoyl, iso-C15) + Glycerol 3-phosphate => CMP + H+ + Phosphatidylglycerophosphate (13-methyltetradecanoyl, iso-C15) | cytosol | - | g.207940.CDS.986 | -
PSSAI15: isopentadecanoyl-CDPdiacylglycerol-serine O-phosphatidyltransferase | CDP-1,2-diisopentadecanoylglycerol (13-methyl-tetradecanoyl, iso-C15) + L-serine => CMP + H+ + Phosphatidylserine (13-methyl-tetradecanoyl, iso-C15) | cytosol | - | g.207940.CDS.3670 | -
PSDI15: isopentadecanoyl-phosphatidylserine decarboxylase | H+ + Phosphatidylserine (13-methyl-tetradecanoyl, iso-C15) => CO2 + Phosphatidylethanolamine (13-methyl-tetradecanoyl, iso-C15) | cytosol | - | g.207940.CDS.3835 | -
G3PATI16: isohexadecanoyl-glycerol-3-phosphate O-acyltransferase | Glycerol 3-phosphate + H+ + fa6coa,Iso-C16:0 CoA Isohexadecanoyl-CoA => 1-isohexadecanoyl-sn-glycerol 3-phosphate (14-methyl-pentadecanoyl, iso-C16) + CoA | cytosol | - | (g.207940.CDS.277 or g.207940.CDS.577) and g.207940.CDS.1433 | -
ACOAAGPATI16: isohexadecanoyl-1-acylglycerol-3-phosphate O-acyltransferase | 1-isohexadecanoyl-sn-glycerol 3-phosphate (14-methyl-pentadecanoyl, iso-C16) + fa6coa,Iso-C16:0 CoA Isohexadecanoyl-CoA => CoA + H+ + 1,2-diisohexadecanoyl-sn-glycerol 3-phosphate (14-methyl-pentadecanoyl, iso-C16) | cytosol | - | g.207940.CDS.409 | -
DASYNI16: isohexadecanoyl-phosphatidate cytidylyltransferase | CTP + H+ + 1,2-diisohexadecanoyl-sn-glycerol 3-phosphate (14-methyl-pentadecanoyl, iso-C16) => CDP-1,2-diisohexadecanoylglycerol (14-methyl-pentadecanoyl, iso-C16) + Diphosphate | cytosol | - | g.207940.CDS.943 | -
PGSAI16: isohexadecanoyl-CDPdiacylglycerolsn-glycerol-3-phosphate 3-phosphatidyltransferase | CDP-1,2-diisohexadecanoylglycerol (14-methyl-pentadecanoyl, iso-C16) + Glycerol 3-phosphate => CMP + H+ + Phosphatidylglycerophosphate (14-methylpentadecanoyl, iso-C16) | cytosol | - | g.207940.CDS.986 | -
PSSAI16: isohexadecanoyl-CDPdiacylglycerol-serine O-phosphatidyltransferase | CDP-1,2-diisohexadecanoylglycerol (14-methyl-pentadecanoyl, iso-C16) + L-serine => CMP + H+ + Phosphatidylserine (14-methyl-pentadecanoyl, iso-C16) | cytosol | - | g.207940.CDS.3670 | -
PSDI16: isohexadecanoyl-phosphatidylserine decarboxylase | H+ + Phosphatidylserine (14-methyl-pentadecanoyl, iso-C16) => CO2 + Phosphatidylethanolamine (14-methyl-pentadecanoyl, iso-C16) | cytosol | - | g.207940.CDS.3835 | -
G3PATI17: isoheptadecanoyl-glycerol-3-phosphate O-acyltransferase | Glycerol 3-phosphate + fa11coa, Iso-C17:0 CoA Isoheptadecanoyl-CoA => 1-isoheptadecanoyl-sn-glycerol 3-phosphate (15-methyl-hexadecanoyl, iso-C17) + CoA | cytosol | - | g.207940.CDS.1433 and (g.207940.CDS.577 or g.207940.CDS.277) | -
ACOAAGPATI17: isoheptadecanoyl-1-acylglycerol-3-phosphate O-acyltransferase | 1-isoheptadecanoyl-sn-glycerol 3-phosphate (15-methyl-hexadecanoyl, iso-C17) + fa11coa, Iso-C17:0 CoA Isoheptadecanoyl-CoA => CoA + 1,2-diisoheptadecanoyl-sn-glycerol 3-phosphate (15-methyl-hexadecanoyl, iso-C17) | cytosol | - | g.207940.CDS.409 | -
DASYNI17: isoheptadecanoyl-phosphatidate cytidylyltransferase | CTP + H+ + 1,2-diisoheptadecanoyl-sn-glycerol 3-phosphate (15-methyl-hexadecanoyl, iso-C17) => CDP-1,2-diisoheptadecanoylglycerol (15-methyl-hexadecanoyl, iso-C17) + Diphosphate | cytosol | - | g.207940.CDS.943 | -
PGSAI17: isoheptadecanoyl-CDPdiacylglycerolsn-glycerol-3-phosphate 3-phosphatidyltransferase | CDP-1,2-diisoheptadecanoylglycerol (15-methyl-hexadecanoyl, iso-C17) + Glycerol 3-phosphate => CMP + H+ + Phosphatidylglycerophosphate (15-methyl-hexadecanoyl, iso-C17) | cytosol | - | g.207940.CDS.986 | -
PGPPI17: isoheptadecanoyl-Phosphatidylglycerophosphate phosphohydrolase | H2O + Phosphatidylglycerophosphate (15-methyl-hexadecanoyl, iso-C17) => Phosphatidylglycerol (15-methyl-hexadecanoyl, iso-C17) + phosphate | cytosol | - | unknown gene | -
PSSAI17: isoheptadecanoyl-CDPdiacylglycerol-serine O-phosphatidyltransferase | CDP-1,2-diisoheptadecanoylglycerol (15-methyl-hexadecanoyl, iso-C17) + L-serine => CMP + H+ + Phosphatidylserine (15-methyl-hexadecanoyl, iso-C17) | cytosol | - | g.207940.CDS.3670 | -
PSDI17: isoheptadecanoyl-phosphatidylserine decarboxylase | H+ + Phosphatidylserine (15-methyl-hexadecanoyl, iso-C17) => CO2 + Phosphatidylethanolamine (15-methyl-hexadecanoyl, iso-C17) | cytosol | - | g.207940.CDS.3835 | -
PAI17P: isoheptadecanoyl-phosphatidic acid phosphatase | H2O + 1,2-diisoheptadecanoyl-sn-glycerol 3-phosphate (15-methyl-hexadecanoyl, iso-C17) => 1,2-Diisoheptadecanoyl-sn-glycerol + phosphate | cytosol | - | - | -
IHDGK: isoheptadecanoyl-Diacylglycerol kinase | 1,2-Diisoheptadecanoyl-sn-glycerol + ATP => ADP + H+ + 1,2-diisoheptadecanoyl-sn-glycerol 3-phosphate (15-methyl-hexadecanoyl, iso-C17) | cytosol | - | g.207940.CDS.1930 | -
G3PCT: glycerol-3-phosphate cytidylyltransferase | CTP + Glycerol 3-phosphate + H+ => CDPglycerol + Diphosphate | cytosol | 2.7.7.39 | g.207940.CDS.2222 | -
G3PD1: Glycerol-3-Phosphate Dehydrogenase (NAD) | Glycerol 3-phosphate + NAD+ <=> Dihydroxyacetone phosphate + H+ + NADH | cytosol | 1.1.1.8, 1.1.1.94 | g.207940.CDS.1878 or g.207940.CDS.1878 | -
ALKP: Alkaline Phosphatase | Dihydroxyacetone phosphate + H2O => glycerone + phosphate | cytosol | 3.1.3, 3.1.3.1, 3.1.3.2 | g.207940.CDS.616 | -
G3PD2: glycerol-3-phosphate dehydrogenase (NADP) | Glycerol 3-phosphate + NADP+ <=> Dihydroxyacetone phosphate + H+ + NADPH | cytosol | 1.1.1.94 | g.207940.CDS.1878 or g.207940.CDS.1878 | -
G3PD5: glycerol-3-phosphate dehydrogenase (ubiquinone-8) | Glycerol 3-phosphate + Ubiquinone-8 => Dihydroxyacetone phosphate + Ubiquinol-8 | cytosol | - | g.207940.CDS.917 | -
G3PD6: glycerol-3-phosphate dehydrogenase (menaquinone-8) | Glycerol 3-phosphate + Menaquinone 8 => Dihydroxyacetone phosphate + Menaquinol 8 | cytosol | - | g.207940.CDS.917 | -
G3PD7: glycerol-3-phosphate dehydrogenase (demethylmenaquinone-8) | 2-Demethylmenaquinone 8 + Glycerol 3-phosphate => 2-Demethylmenaquinol 8 + Dihydroxyacetone phosphate | cytosol | 1.1.99.5 | g.207940.CDS.917 | -
G3PD8i: glycerol 3 phosphate dehydrogenase FAD irreversible | FAD + Glycerol 3-phosphate => Dihydroxyacetone phosphate + FADH2 | cytosol | - | g.207940.CDS.917 | -
PSSA180: Phosphatidylserine syntase (n-C18:0) | CDP-1,2-dioctadecanoylglycerol + L-serine => CMP + H+ + phosphatidylserine (dioctadecanoyl, n-C18:0) | cytosol | 2.7.8.8 | g.207940.CDS.3670 | -
PSD180: Phosphatidylserine decarboxylase (n-C18:0) | H+ + phosphatidylserine (dioctadecanoyl, n-C18:0) => CO2 + phosphatidylethanolamine (dioctadecanoyl, n-C18:0) | cytosol | 4.1.1.65 | g.207940.CDS.3835 | -
AIPDUDPMG: anteisopentadecanoyl-UDP-glucosyltransferase (monoglucosyl) | 1,2-Dianteisopentadecanoyl-sn-glycerol + UDPglucose <=> H+ + Monoglucosyl-1,2 dianteisopentadecanoylglycerol + UDP | cytosol | - | g.207940.CDS.1827 | -
AIPDUDPG: anteisopentadecanoyl-UDP-glucosyltransferase (diglucosyl) | Monoglucosyl-1,2 dianteisopentadecanoylglycerol + UDPglucose <=> Diglucosyl-1,2 dianteisopentadecanoylglycerol + H+ + UDP | cytosol | - | g.207940.CDS.1827 | -
APAT: apolipoprotein N acyl transferase | Acetyl-CoA + H2O + 2,3,4,5-Tetrahydrodipicolinate <=> N Acetyl L 2 amino 6 oxopimelate + CoA | cytosol | - | g.207940.CDS.186 | -
CHCOAL: 6-carboxyhexanoate-CoA ligase | ATP + CoA + Pimelate => AMP + Pimeloyl-CoA + Diphosphate | cytosol | 6.2.1.14 | g.207940.CDS.1626 | -
DAGK120: diacylglycerol kinase (n-C12:0) | 1,2-Diacyl-sn-glycerol (didodecanoyl, n-C12:0) + ATP => ADP + H+ + 1,2-didodecanoyl-sn-glycerol 3-phosphate | cytosol | - | g.207940.CDS.1930 | -
DAGK140: diacylglycerol kinase (n-C14:0) | 1,2-Diacyl-sn-glycerol (ditetradecanoyl, n-C14:0) + ATP => ADP + H+ + 1,2-ditetradecanoyl-sn-glycerol 3-phosphate | cytosol | - | g.207940.CDS.1930 | -
DAGK141: diacylglycerol kinase (n-C14:1) | 1,2-Diacyl-sn-glycerol (ditetradec-7-enoyl, n-C14:1) + ATP => ADP + H+ + 1,2-ditetradec-7-enoyl-sn-glycerol 3-phosphate | cytosol | - | g.207940.CDS.1930 | -
DAGK160: diacylglycerol kinase (n-C16:0) | 1,2-Diacyl-sn-glycerol (dihexadecanoyl, n-C16:0) + ATP => ADP + H+ + 1,2-dihexadecanoyl-sn-glycerol 3-phosphate | cytosol | 2.7.1.107 | g.207940.CDS.1930 | -
DAGK161: diacylglycerol kinase (n-C16:1) | 1,2-Diacyl-sn-glycerol (dihexadec-9-enoyl, n-C16:1) + ATP => ADP + H+ + 1,2-dihexadec-9-enoyl-sn-glycerol 3-phosphate | cytosol | - | g.207940.CDS.1930 | -
DAGK180: diacylglycerol kinase (n-C18:0) | 1,2-Diacyl-sn-glycerol (dioctadecanoyl, n-C18:0) + ATP => ADP + H+ + 1,2-dioctadecanoyl-sn-glycerol 3-phosphate | cytosol | - | g.207940.CDS.1930 | -
DAGK181: diacylglycerol kinase (n-C18:1) | 1,2-Diacyl-sn-glycerol (dioctadec-11-enoyl, n-C18:1) + ATP => ADP + H+ + 1,2-dioctadec-11-enoyl-sn-glycerol 3-phosphate | cytosol | - | g.207940.CDS.1930 | -
GPDDA1: Glycerophosphodiester Phosphodiesterase (Glycerophosphocholine) | sn-Glycero-3-phosphocholine + H2O => Choline + Glycerol 3-phosphate + H+ | cytosol | 3.1.4.2, 3.1.4.46 | g.207940.CDS.938 or g.207940.CDS.3532 or g.207940.CDS.3260 or g.207940.CDS.646 or g.207940.CDS.2590 | -
IAPDGK: anteisopentadecanoyl-Diacylglycerol kinase | 1,2-Dianteisopentadecanoyl-sn-glycerol + ATP => ADP + H+ + 1,2-dianteisopentadecanoyl-sn-glycerol 3-phosphate (12-methyl-tetradecanoyl, anteiso-C15) | cytosol | - | g.207940.CDS.1930 | -
IHXDGK: isohexadecanoyl-Diacylglycerol kinase | 1,2-Diisohexadecanoyl-sn-glycerol + ATP => ADP + H+ + 1,2-diisohexadecanoyl-sn-glycerol 3-phosphate (14-methyl-pentadecanoyl, iso-C16) | cytosol | - | g.207940.CDS.1930 | -
IPDGK: isopentadecanoyl-Diacylglycerol kinase | 1,2-Diisopentadecanoyl-sn-glycerol + ATP => ADP + H+ + 1,2-diisopentadecanoyl-sn-glycerol 3-phosphate (13-methyl-tetradecanoyl, iso-C15) | cytosol | - | g.207940.CDS.1930 | -
ITDGK: isotetradecanoyl-Diacylglycerol kinase | 1,2-Diisotetradecanoyl-sn-glycerol + ATP => ADP + H+ + 1,2-diisotetradecanoyl-sn-glycerol 3-phosphate (12-methyl-tridecanoyl, iso-C14) | cytosol | - | g.207940.CDS.1930 | -
LPLIPAL1E120: Lysophospholipase L1 (2-acylglycerophosphoethanolamine, n-C12:0) | 1-Acyl-sn-glycero-3-phosphoethanolamine (n-C12:0) + H2O => laurate + sn-Glycero-3-phosphoethanolamine + H+ | cytosol | - | g.207940.CDS.2216 | -
GPDDA2: Glycerophosphodiester phosphodiesterase (Glycerophosphoethanolamine) | sn-Glycero-3-phosphoethanolamine + H2O => Ethanolamine + Glycerol 3-phosphate + H+ | cytosol | 3.1.4.2, 3.1.4.46 | g.207940.CDS.646 or g.207940.CDS.2590 or g.207940.CDS.938 or g.207940.CDS.3260 or g.207940.CDS.3532 | -
LPLIPAL1E140: Lysophospholipase L1 (2-acylglycerophosphoethanolamine, n-C14:0) | 1-Acyl-sn-glycero-3-phosphoethanolamine (n-C14:0) + H2O => sn-Glycero-3-phosphoethanolamine + H+ + tetradecanoate (n-C14:0) | cytosol | - | g.207940.CDS.2216 | -
LPLIPAL1E141: Lysophospholipase L1 (2-acylglycerophosphoethanolamine, n-C14:1) | 1-Acyl-sn-glycero-3-phosphoethanolamine (n-C14:1) + H2O => sn-Glycero-3-phosphoethanolamine + H+ + tetradecenoate (n-C14:1) | cytosol | - | g.207940.CDS.2216 | -
LPLIPAL1E160: Lysophospholipase L1 (2-acylglycerophosphoethanolamine, n-C16:0) | 1-Acyl-sn-glycero-3-phosphoethanolamine (n-C16:0) + H2O => sn-Glycero-3-phosphoethanolamine + H+ + Hexadecanoate (n-C16:0) | cytosol | - | g.207940.CDS.2216 | -
LPLIPAL1E161: Lysophospholipase L1 (2-acylglycerophosphoethanolamine, n-C16:1) | 1-Acyl-sn-glycero-3-phosphoethanolamine (n-C16:1) + H2O => sn-Glycero-3-phosphoethanolamine + H+ + Hexadecenoate (n-C16:1) | cytosol | - | g.207940.CDS.2216 | -
LPLIPAL1E180: Lysophospholipase L1 (2-acylglycerophosphoethanolamine, n-C18:0) | 1-Acyl-sn-glycero-3-phosphoethanolamine (n-C18:0) + H2O => sn-Glycero-3-phosphoethanolamine + H+ + octadecanoate (n-C18:0) | cytosol | - | g.207940.CDS.2216 | -
LPLIPAL1E181: Lysophospholipase L1 (2-acylglycerophosphoethanolamine, n-C18:1) | 1-Acyl-sn-glycero-3-phosphoethanolamine (n-C18:1) + H2O => sn-Glycero-3-phosphoethanolamine + H+ + octadecenoate (n-C18:1) | cytosol | - | g.207940.CDS.2216 | -
LPLIPAL1G120: Lysophospholipase L1 (2-acylglycerophosphoglycerol, n-C12:0) | 1-Acyl-sn-glycero-3-phosphoglycerol (n-C12:0) + H2O => laurate + Glycerophosphoglycerol + H+ | cytosol | - | g.207940.CDS.2216 | -
GPDDA4: Glycerophosphodiester phosphodiesterase (Glycerophosphoglycerol) | Glycerophosphoglycerol + H2O => Glycerol 3-phosphate + Glycerol + H+ | cytosol | 3.1.4.46 | g.207940.CDS.938 or g.207940.CDS.3260 or g.207940.CDS.3532 or g.207940.CDS.2590 or g.207940.CDS.646 | -
LPLIPAL1G140: Lysophospholipase L1 (2-acylglycerophosphoglycerol, n-C14:0) | 1-Acyl-sn-glycero-3-phosphoglycerol (n-C14:0) + H2O => Glycerophosphoglycerol + H+ + tetradecanoate (n-C14:0) | cytosol | - | g.207940.CDS.2216 | -
LPLIPAL1G141: Lysophospholipase L1 (2-acylglycerophosphoglycerol, n-C14:1) | 1-Acyl-sn-glycero-3-phosphoglycerol (n-C14:1) + H2O => Glycerophosphoglycerol + H+ + tetradecenoate (n-C14:1) | cytosol | - | g.207940.CDS.2216 | -
LPLIPAL1G160: Lysophospholipase L1 (2-acylglycerophosphoglycerol, n-C16:0) | 1-Acyl-sn-glycero-3-phosphoglycerol (n-C16:0) + H2O => Glycerophosphoglycerol + H+ + Hexadecanoate (n-C16:0) | cytosol | - | g.207940.CDS.2216 | -
LPLIPAL1G161: Lysophospholipase L1 (2-acylglycerophosphoglycerol, n-C16:1) | 1-Acyl-sn-glycero-3-phosphoglycerol (n-C16:1) + H2O => Glycerophosphoglycerol + H+ + Hexadecenoate (n-C16:1) | cytosol | - | g.207940.CDS.2216 | -
LPLIPAL1G180: Lysophospholipase L1 (2-acylglycerophosphoglycerol, n-C18:0) | 1-Acyl-sn-glycero-3-phosphoglycerol (n-C18:0) + H2O => Glycerophosphoglycerol + H+ + octadecanoate (n-C18:0) | cytosol | - | g.207940.CDS.2216 | -
LPLIPAL1G181: Lysophospholipase L1 (2-acylglycerophosphoglycerol, n-C18:1) | 1-Acyl-sn-glycero-3-phosphoglycerol (n-C18:1) + H2O => Glycerophosphoglycerol + H+ + octadecenoate (n-C18:1) | cytosol | - | g.207940.CDS.2216 | -
LPLIPAL2A120: Lysophospholipase L2 (2-acylglycerophosphotidate, n-C12:0) | 2-dodecanoyl-sn-glycerol 3-phosphate + H2O => laurate + Glycerol 3-phosphate + 2 H+ | cytosol | 3.1.1.5 | g.207940.CDS.2216 | -
LPLIPAL2A140: Lysophospholipase L2 (2-acylglycerophosphotidate, n-C14:0) | 2-tetradecanoyl-sn-glycerol 3-phosphate + H2O => Glycerol 3-phosphate + 2 H+ + tetradecanoate (n-C14:0) | cytosol | 3.1.1.5 | g.207940.CDS.2216 | -
LPLIPAL2A141: Lysophospholipase L2 (2-acylglycerophosphotidate, n-C14:1) | 2-tetradec-7-enoyl-sn-glycerol 3-phosphate + H2O => Glycerol 3-phosphate + 2 H+ + tetradecenoate (n-C14:1) | cytosol | 3.1.1.5 | g.207940.CDS.2216 | -
LPLIPAL2A160: Lysophospholipase L2 (2-acylglycerophosphotidate, n-C16:0) | 2-hexadecanoyl-sn-glycerol 3-phosphate + H2O => Glycerol 3-phosphate + 2 H+ + Hexadecanoate (n-C16:0) | cytosol | 3.1.1.5 | g.207940.CDS.2216 | -
LPLIPAL2A161: Lysophospholipase L2 (2-acylglycerophosphotidate, n-C16:1) | 2-hexadec-9-enoyl-sn-glycerol 3-phosphate + H2O => Glycerol 3-phosphate + 2 H+ + Hexadecenoate (n-C16:1) | cytosol | - | g.207940.CDS.2216 | -
LPLIPAL2A180: Lysophospholipase L2 (2-acylglycerophosphotidate, n-C18:0) | 2-octadecanoyl-sn-glycerol 3-phosphate + H2O => Glycerol 3-phosphate + 2 H+ + octadecanoate (n-C18:0) | cytosol | 3.1.1.5 | g.207940.CDS.2216 | -
LPLIPAL2A181: Lysophospholipase L2 (2-acylglycerophosphotidate, n-C18:1) | 2-octadec-11-enoyl-sn-glycerol 3-phosphate + H2O => Glycerol 3-phosphate + 2 H+ + octadecenoate (n-C18:1) | cytosol | - | g.207940.CDS.2216 | -
LPLIPAL2E120: Lysophospholipase L2 (2-acylglycerophosphoethanolamine, n-C12:0) | 2-Acyl-sn-glycero-3-phosphoethanolamine (n-C12:0) + H2O => laurate + sn-Glycero-3-phosphoethanolamine + H+ | cytosol | - | g.207940.CDS.2216 | -
LPLIPAL2E140: Lysophospholipase L2 (2-acylglycerophosphoethanolamine, n-C14:0) | 2-Acyl-sn-glycero-3-phosphoethanolamine (n-C14:0) + H2O => sn-Glycero-3-phosphoethanolamine + H+ + tetradecanoate (n-C14:0) | cytosol | - | g.207940.CDS.2216 | -
LPLIPAL2E141: Lysophospholipase L2 (2-acylglycerophosphoethanolamine, n-C14:1) | 2-Acyl-sn-glycero-3-phosphoethanolamine (n-C14:1) + H2O => sn-Glycero-3-phosphoethanolamine + H+ + tetradecenoate (n-C14:1) | cytosol | - | g.207940.CDS.2216 | -
LPLIPAL2E160: Lysophospholipase L2 (2-acylglycerophosphoethanolamine, n-C16:0) | 2-Acyl-sn-glycero-3-phosphoethanolamine (n-C16:0) + H2O => sn-Glycero-3-phosphoethanolamine + H+ + Hexadecanoate (n-C16:0) | cytosol | 3.1.1.5 | g.207940.CDS.2216 | -
LPLIPAL2E161: Lysophospholipase L2 (2-acylglycerophosphoethanolamine, n-C16:1) | 2-Acyl-sn-glycero-3-phosphoethanolamine (n-C16:1) + H2O => sn-Glycero-3-phosphoethanolamine + H+ + Hexadecenoate (n-C16:1) | cytosol | - | g.207940.CDS.2216 | -
LPLIPAL2E180: Lysophospholipase L2 (2-acylglycerophosphoethanolamine, n-C18:0) | 2-Acyl-sn-glycero-3-phosphoethanolamine (n-C18:0) + H2O => sn-Glycero-3-phosphoethanolamine + H+ + octadecanoate (n-C18:0) | cytosol | 3.1.1.5 | g.207940.CDS.2216 | -
LPLIPAL2E181: Lysophospholipase L2 (2-acylglycerophosphoethanolamine, n-C18:1) | 2-Acyl-sn-glycero-3-phosphoethanolamine (n-C18:1) + H2O => sn-Glycero-3-phosphoethanolamine + H+ + octadecenoate (n-C18:1) | cytosol | - | g.207940.CDS.2216 | -
LPLIPAL2G120: Lysophospholipase L2 (2-acylglycerophosphoglycerol, n-C12:0) | 2-Acyl-sn-glycero-3-phosphoglycerol (n-C12:0) + H2O => laurate + Glycerophosphoglycerol + H+ | cytosol | - | g.207940.CDS.2216 | -
LPLIPAL2G140: Lysophospholipase L2 (2-acylglycerophosphoglycerol, n-C14:0) | 2-Acyl-sn-glycero-3-phosphoglycerol (n-C14:0) + H2O => Glycerophosphoglycerol + H+ + tetradecanoate (n-C14:0) | cytosol | - | g.207940.CDS.2216 | -
LPLIPAL2G141: Lysophospholipase L2 (2-acylglycerophosphoglycerol, n-C14:1) | 2-Acyl-sn-glycero-3-phosphoglycerol (n-C14:1) + H2O => Glycerophosphoglycerol + H+ + tetradecenoate (n-C14:1) | cytosol | - | g.207940.CDS.2216 | -
LPLIPAL2G160: Lysophospholipase L2 (2-acylglycerophosphoglycerol, n-C16:0) | 2-Acyl-sn-glycero-3-phosphoglycerol (n-C16:0) + H2O => Glycerophosphoglycerol + H+ + Hexadecanoate (n-C16:0) | cytosol | - | g.207940.CDS.2216 | -
LPLIPAL2G161: Lysophospholipase L2 (2-acylglycerophosphoglycerol, n-C16:1) | 2-Acyl-sn-glycero-3-phosphoglycerol (n-C16:1) + H2O => Glycerophosphoglycerol + H+ + Hexadecenoate (n-C16:1) | cytosol | - | g.207940.CDS.2216 | -
LPLIPAL2G180: Lysophospholipase L2 (2-acylglycerophosphoglycerol, n-C18:0) | 2-Acyl-sn-glycero-3-phosphoglycerol (n-C18:0) + H2O => Glycerophosphoglycerol + H+ + octadecanoate (n-C18:0) | cytosol | - | g.207940.CDS.2216 | -
LPLIPAL2G181: Lysophospholipase L2 (2-acylglycerophosphoglycerol, n-C18:1) | 2-Acyl-sn-glycero-3-phosphoglycerol (n-C18:1) + H2O => Glycerophosphoglycerol + H+ + octadecenoate (n-C18:1) | cytosol | - | g.207940.CDS.2216 | -
PETHCT: Phosphoethanolamine Cytidyltransferase | CTP + O-phosphonatoethanaminium(1-) + H+ => CDP-ethanolamine(1-) + Diphosphate | cytosol | 2.7.7.14 | g.207940.CDS.1158 | -